One subsystem of output (mishakula-group/BioEMMA_article), a genome-scale metabolic model of an organism or community that the file does not name: 15 reactions and 12 genes.

1. ATP:propanoate phosphotransferase, EC 2.7.2.15, 2.7.2.1
   ATP + Propionate ⇌ ADP + Propionyl phosphate  (cytosol)
   Genes: BJKHBEAE_00140 or BJKHBEAE_01008 or BJKHBEAE_01246 or BJKHBEAE_01247 or BJKHBEAE_01921

2. lactoyl-CoA:propanoate CoA-transferase, EC 2.8.3.1, 2.8.3.8
   Propionate + Lactoyl-CoA ⇌ H+ + L-Lactate + Propionyl-CoA  (cytosol)
   Genes: (BJKHBEAE_00295 or BJKHBEAE_01086) and BJKHBEAE_01085

3. Acetyl-CoA:propanoate CoA-transferase, EC 2.8.3.1, 2.8.3.8
   Acetyl-CoA + Propionate ⇌ Acetate + Propionyl-CoA  (cytosol)
   Genes: (BJKHBEAE_00295 or BJKHBEAE_01086) and BJKHBEAE_01085

4. ATP:acetate phosphotransferase, EC 2.7.2.1
   ATP + Acetate ⇌ ADP + Acetylphosphate  (cytosol)
   Genes: BJKHBEAE_00140 or BJKHBEAE_01008 or BJKHBEAE_01246 or BJKHBEAE_01247 or BJKHBEAE_01921

5. acetyl-CoA:phosphate acetyltransferase, EC 2.3.1.8
   Phosphate + Acetyl-CoA ⇌ CoA + Acetylphosphate  (cytosol)
   Genes: BJKHBEAE_01007 or BJKHBEAE_01249

6. Butanoyl-CoA:acetate CoA-transferase, EC 2.8.3.1, 2.8.3.8
   Acetate + Butyryl-CoA ⇌ Acetyl-CoA + Butyrate  (cytosol)
   Genes: (BJKHBEAE_00295 or BJKHBEAE_01086) and BJKHBEAE_01085

7. Acetoacetyl-CoA:acetate CoA-transferase, EC 2.8.3.1, 2.8.3.8
   Acetate + Acetoacetyl-CoA ⇌ Acetyl-CoA + Acetoacetate  (cytosol)
   Genes: BJKHBEAE_01085 and BJKHBEAE_01086

8. rxn03798, EC 2.8.3.1, 2.8.3.8
   Acetate + Lactoyl-CoA ⇌ H+ + L-Lactate + Acetyl-CoA  (cytosol)
   Genes: (BJKHBEAE_00295 or BJKHBEAE_01086) and BJKHBEAE_01085

9. 3-hydroxy-5-oxohexanoyl-CoA:acetate CoA-transferase, EC 2.8.3.1, 2.8.3.8
   H+ + Acetyl-CoA + 3-Hydroxy-5-oxohexanoate ⇌ Acetate + 3-Hydroxy-5-oxohexanoyl-CoA  (cytosol)
   Genes: (BJKHBEAE_00295 or BJKHBEAE_01086) and BJKHBEAE_01085

10. Acyl-CoA:acetate CoA-transferase, EC 2.8.3.1, 2.8.3.8
   Acetate + Acyl-CoA → H+ + Acetyl-CoA + Alkanate  (cytosol)
   Genes: (BJKHBEAE_00295 or BJKHBEAE_01086) and BJKHBEAE_01085

11. Acetyl-CoA:hexanoate-CoA transferase, EC 2.8.3.1, 2.8.3.8
   Acetyl-CoA + Hexanoate ⇌ Acetate + Hexanoyl-CoA  (cytosol)
   Genes: (BJKHBEAE_00295 or BJKHBEAE_01086) and BJKHBEAE_01085

12. (S)-3-Hydroxybutanoyl-CoA hydro-lyase, EC 4.2.1.55
   (S)-3-Hydroxybutyryl-CoA ⇌ H2O + Crotonyl-CoA  (cytosol)
   Genes: BJKHBEAE_04003

13. (3R)-3-Hydroxybutanoyl-CoA hydro-lyase, EC 4.2.1.55
   (R)-3-Hydroxybutanoyl-CoA ⇌ H2O + Crotonyl-CoA  (cytosol)
   Genes: BJKHBEAE_04003

14. rxn03874, EC 4.2.1.55
   H2O + H+ + Crotonyl-CoA ⇌ 3-Hydroxybutanoyl-CoA  (cytosol)
   Genes: BJKHBEAE_04003

15. Gallate carboxy-lyase, EC 4.1.1.59
   H+ + Gallate → CO2 + Pyrogallol  (cytosol)
   Genes: BJKHBEAE_00993

Genes: BJKHBEAE_01007, BJKHBEAE_01249, BJKHBEAE_00140, BJKHBEAE_01008, BJKHBEAE_01246, BJKHBEAE_01247, BJKHBEAE_01921, BJKHBEAE_00295, BJKHBEAE_01086, BJKHBEAE_01085, BJKHBEAE_04003, BJKHBEAE_00993

Subsystem: gallate degradation III (anaerobic)